blankName (saracardoso/Metabolic_Models): genome-scale metabolic model of Homo sapiens
File 31_scrEXT002_Naive CD4 Tcells.xml.gz in the GitHub repository saracardoso/Metabolic_Models.

The model has 11894 reactions, 7131 metabolites and 3052 genes. Metabolites by compartment: cytosol 2708, extracellular 1599, mitochondria 817, endoplasmic reticulum 783, peroxisome 422, lysosome 395, Golgi apparatus 286, nucleus 120, inner mitochondria 1.

Subsystems (reactions, genes):
- Transport reactions: 4034, 586
- Exchange/demand reactions: 1497, 0
- Drug metabolism: 572, 55
- Fatty acid oxidation: 455, 65
- Peptide metabolism: 242, 0
- Bile acid biosynthesis: 230, 97
- Formation and hydrolysis of cholesterol esters: 173, 4
- Leukotriene metabolism: 169, 205
- Carnitine shuttle (endoplasmic reticular): 131, 7
- Xenobiotics metabolism: 122, 98
- Sphingolipid metabolism: 120, 134
- Nucleotide metabolism: 118, 159
- Arachidonic acid metabolism: 118, 107
- Carnitine shuttle (mitochondrial): 112, 8
- Phenylalanine, tyrosine and tryptophan biosynthesis: 106, 109
- Purine metabolism: 104, 138
- Glycerophospholipid metabolism: 94, 109
- Inositol phosphate metabolism: 87, 108
- N-glycan metabolism: 84, 69
- Keratan sulfate degradation: 76, 13
- Omega-3 fatty acid metabolism: 75, 53
- Glycerolipid metabolism: 74, 66
- Pyrimidine metabolism: 73, 75
- Steroid metabolism: 73, 92
- Fatty acid activation (cytosolic): 67, 17
- Arginine and proline metabolism: 65, 53
- Glycine, serine and threonine metabolism: 63, 50
- Retinol metabolism: 63, 99
- Fatty acid biosynthesis: 62, 22
- Acyl-CoA hydrolysis: 62, 8
- Estrogen metabolism: 62, 71
- Folate metabolism: 62, 18
- Prostaglandin biosynthesis: 61, 39
- Beta oxidation of even-chain fatty acids (mitochondrial): 59, 13
- Keratan sulfate biosynthesis: 59, 22
- Cholesterol metabolism: 57, 31
- Carnitine shuttle (cytosolic): 56, 3
- Fatty acid activation (endoplasmic reticular): 55, 11
- Tyrosine metabolism: 53, 40
- Miscellaneous: 53, 68
- Valine, leucine, and isoleucine metabolism: 52, 48
- Beta oxidation of even-chain fatty acids (peroxisomal): 50, 9
- Blood group biosynthesis: 49, 16
- Tricarboxylic acid cycle and glyoxylate/dicarboxylate metabolism: 47, 53
- Chondroitin / heparan sulfate biosynthesis: 45, 44
- Vitamin E metabolism: 45, 55
- Chondroitin sulfate degradation: 44, 17
- Glycolysis / Gluconeogenesis: 40, 81
- Cysteine and methionine metabolism: 40, 39
- Glycosphingolipid biosynthesis-lacto and neolacto series: 40, 25
- Omega-6 fatty acid metabolism: 39, 38
- Starch and sucrose metabolism: 38, 31
- Beta oxidation of unsaturated fatty acids (n-9) (peroxisomal): 38, 9
- Beta oxidation of odd-chain fatty acids (mitochondrial): 38, 12
- Alanine, aspartate and glutamate metabolism: 37, 37
- Lysine metabolism: 37, 46
- Protein degradation: 35, 21
- Pyruvate metabolism: 33, 47
- Bile acid recycling: 33, 16
- Amino sugar and nucleotide sugar metabolism: 32, 31
- Fatty acid biosynthesis (unsaturated): 32, 15
- Glycosphingolipid biosynthesis-ganglio series: 32, 24
- Nicotinate and nicotinamide metabolism: 32, 48
- Fatty acid biosynthesis (even-chain): 30, 6
- Eicosanoid metabolism: 30, 32
- Heparan sulfate degradation: 30, 13
- Pentose phosphate pathway: 29, 29
- Fatty acid biosynthesis (odd-chain): 29, 1
- Linoleate metabolism: 29, 61
- Androgen metabolism: 29, 23
- Glycosylphosphatidylinositol (GPI)-anchor biosynthesis: 29, 25
- Vitamin D metabolism: 28, 10
- Cholesterol biosynthesis 1 (Bloch pathway): 27, 21
- Biopterin metabolism: 27, 12
- Pool reactions: 25, 19
- Protein assembly: 24, 13
- Beta oxidation of poly-unsaturated fatty acids (mitochondrial): 22, 11
- Galactose metabolism: 21, 29
- Propanoate metabolism: 21, 45
- Acylglycerides metabolism: 21, 39
- Beta oxidation of phytanic acid (peroxisomal): 21, 24
- Beta oxidation of unsaturated fatty acids (n-9) (mitochondrial): 21, 14
- Glycosphingolipid metabolism: 21, 78
- Isolated: 21, 474
- Aminoacyl-tRNA biosynthesis: 20, 20
- Fatty acid elongation (even-chain): 20, 15
- O-glycan metabolism: 19, 33
- Beta oxidation of di-unsaturated fatty acids (n-6) (peroxisomal): 19, 11
- Beta oxidation of di-unsaturated fatty acids (n-6) (mitochondrial): 19, 16
- Pantothenate and CoA biosynthesis: 19, 15
- Porphyrin metabolism: 18, 18
- Fructose and mannose metabolism: 17, 27
- Glutathione metabolism: 17, 33
- Beta oxidation of unsaturated fatty acids (n-7) (mitochondrial): 17, 14
- Cholesterol biosynthesis 3 (Kandustch-Russell pathway): 16, 9
- Pentose and glucuronate interconversions: 15, 13
- Histidine metabolism: 15, 45
- Tryptophan metabolism: 14, 19
- Biotin metabolism: 14, 4
- Beta-alanine metabolism: 13, 19
- Beta oxidation of branched-chain fatty acids (mitochondrial): 13, 10
- Serotonin and melatonin biosynthesis: 13, 29
- Metabolism of other amino acids: 12, 9
- Fatty acid elongation (odd-chain): 12, 15
- Fatty acid desaturation (even-chain): 12, 6
- Dietary fiber binding: 12, 0
- Glucocorticoid biosynthesis: 11, 8
- Ascorbate and aldarate metabolism: 11, 8
- Vitamin B6 metabolism: 11, 8
- Oxidative phosphorylation: 10, 100
- ROS detoxification: 10, 4
- Terpenoid backbone biosynthesis: 10, 8
- Glycosphingolipid biosynthesis-globo series: 10, 13
- Ubiquinone synthesis: 10, 3
- Artificial reactions: 9, 0
- Protein modification: 8, 205
- Sulfur metabolism: 8, 7
- C5-branched dibasic acid metabolism: 8, 3
- Carnitine shuttle (peroxisomal): 8, 7
- Beta oxidation of unsaturated fatty acids (n-7) (peroxisomal): 8, 9
- Ether lipid metabolism: 8, 40
- Phosphatidylinositol phosphate metabolism: 8, 9
- Butanoate metabolism: 7, 18
- Riboflavin metabolism: 6, 13
- Thiamine metabolism: 6, 3
- Vitamin A metabolism: 6, 7
- Phenylalanine metabolism: 6, 3
- Cholesterol biosynthesis 2: 4, 3
- Heme synthesis: 4, 2
- Vitamin B12 metabolism: 3, 2
- Heme degradation: 3, 3
- CoA synthesis: 3, 1
- Fatty acid desaturation (odd-chain): 2, 2
- Urea cycle: 2, 1
- Hippurate metabolism: 2, 0
- Lipoic acid metabolism: 1, 1
- Beta oxidation of odd-chain fatty acids (peroxisomal): 1, 0
- Vitamin C metabolism: 1, 0
- Vitamin B2 metabolism: 1, 1
- CoA catabolism: 1, 0

Biomass reaction Protein pool for biomass reaction: 0.0721 glycyl-tRNA(gly) + 0.0801 L-alanyl-tRNA(ala) + 0.0512 L-arginyl-tRNA(arg) + 0.0375 L-asparaginyl-tRNA(asn) + 0.0556 L-aspartyl-tRNA(asp) + 0.0183 L-cysteinyl-tRNA(cys) + 0.0428 L-glutaminyl-tRNA(gln) + 0.0783 L-glutamyl-tRNA(glu) + 0.0228 L-histidyl-tRNA(his) + 0.0442 L-isoleucyl-tRNA(ile) + 0.0911 L-leucyl-tRNA(leu) + 0.0719 L-lysyl-tRNA(lys) + 0.0222 L-methionyl-tRNA(met) + 0.0368 L-phenylalanyl-tRNA(phe) + 0.051 L-prolyl-tRNA(pro) + 0.0661 L-seryl-tRNA(ser) + 0.0535 L-threonyl-tRNA(thr) + 0.0098 L-tryptophanyl-tRNA(trp) + 0.0281 L-tyrosyl-tRNA(tyr) + 0.0667 L-valyl-tRNA(val) => 0.0801 tRNA(ala) + 0.0512 tRNA(arg) + 0.0375 tRNA(asn) + 0.0556 tRNA(asp) + 0.0183 tRNA(cys) + 0.0428 tRNA(gln) + 0.0783 tRNA(glu) + 0.0721 tRNA(gly) + 0.0228 tRNA(his) + 0.0442 tRNA(ile) + 0.0911 tRNA(leu) + 0.0719 tRNA(lys) + 0.0222 tRNA(met) + 0.0368 tRNA(phe) + 0.051 tRNA(pro) + 0.0661 tRNA(ser) + 0.0535 tRNA(thr) + 0.0098 tRNA(trp) + 0.0281 tRNA(tyr) + 0.0667 tRNA(val) + protein pool biomass

Biomass reaction Lipid pool for biomass reaction: 0.1155 cholesterol + 0.0115 cholesterol-ester pool + 0.0205 CL pool + 0.5029 PC-LD pool + 0.1905 PE-LD pool + 0.0692 PI pool + 0.019 PS-LD pool + 0.0613 SM pool + 0.0096 PG-CL pool => lipid pool biomass